Reactions with no subsystem in an organism or community that the file does not name (part 8 of 8)
Subsystem of model_updatedBiggDatabase (BioSystemsUM/bit-analysis), a genome-scale metabolic model of an organism or community that the file does not name. It holds 1121 reactions and 393 genes.

975. h2o p+udcpdp p→h p+pi p+udcpp p (UDCPDPpp__cytop)
   udcpdp p Undecaprenyl diphosphate + h2o p H2O H2O → h p H+ + udcpp p Undecaprenyl phosphate + pi p Phosphate  (periplasm)
   Genes: WP_004572826

976. arg L p+h p→agm p+co2 p (ARGDCpp__cytop), EC 4.1.1.19
   h p H+ + arg L p L-Arginine → agm p Agmatine + co2 p CO2 CO2  (periplasm)
   Genes: WP_004087585

977. dhpmp c+h2o c→dhnpt c+pi c (DNMPPA__cytop)
   h2o c H2O H2O + dhpmp c Dihydroneopterin monophosphate → pi c Phosphate + dhnpt c Dihydroneopterin  (cytosol)

978. dhnpt c⇌dhmpt c (DHNPTE__cytop)
   dhnpt c Dihydroneopterin ⇌ dhmpt c Dihydromonapterin  (cytosol)
   Genes: WP_004089808

979. dhnpt c→6hmhpt c+gcald c (DHNPA2r__cytop), EC 4.1.2.25
   dhnpt c Dihydroneopterin → gcald c Glycolaldehyde + 6hmhpt c 6-hydroxymethyl dihydropterin  (cytosol)
   Genes: WP_004089808

980. 6hmhpt c+atp c→6hmhptpp c+amp c+h c (HPPK2__cytop), EC 2.7.6.3
   6hmhpt c 6-hydroxymethyl dihydropterin + atp c ATP C10H12N5O13P3 → 6hmhptpp c 6-hydroxymethyl-dihydropterin pyrophosphate + amp c AMP C10H12N5O7P + h c H+  (cytosol)
   Genes: WP_042466345 or WP_038231892

981. 4abz c+6hmhptpp c→dhpt c+ppi c (DHPS2__cytop), EC 2.5.1.15
   6hmhptpp c 6-hydroxymethyl-dihydropterin pyrophosphate + 4abz c 4-Aminobenzoate → dhpt c Dihydropteroate + ppi c Diphosphate  (cytosol)
   Genes: WP_004087672

982. gtp c+h2o c→ahdt c+for c+h c (GTPCI__cytop), EC 3.5.4.16
   h2o c H2O H2O + gtp c GTP C10H12N5O14P3 → for c Formate + h c H+ + ahdt c 2-Amino-4-hydroxy-6-(erythro-1,2,3-trihydroxypropyl)dihydropteridine triphosphate  (cytosol)
   Genes: WP_004091133

983. ahdt c+h2o c→acald c+cph4 c+h c+pppi c (CPH4S__cytop), EC 4.1.2.50
   ahdt c 2-Amino-4-hydroxy-6-(erythro-1,2,3-trihydroxypropyl)dihydropteridine triphosphate + h2o c H2O H2O → acald c Acetaldehyde + h c H+ + cph4 c 6-carboxy-5,6,7,8-tetrahydropterin + pppi c Inorganic triphosphate  (cytosol)
   Genes: WP_004572991

984. atp c+h2o c→adp c+h c+pi c (ATPM__cytop), EC 3.6.3.50, 3.6.3.51, 3.6.3.53, 3.6.3.54, 3.6.3.52, 3.6.1.15, 3.6.3.9, 3.6.3.8, 3.6.3.6, 3.6.3.7, 3.6.3.1, 3.6.3.5, 3.6.3.3, 3.6.3.4, 3.6.3.2, 3.6.3.10, 3.6.3.11, 3.6.3.12, 3.6.3.14, 3.6.3.15, 3.6.3.16, 3.6.3.17, 3.6.3.18, 3.6.3.19, 3.6.4.8, 3.6.4.7, 3.6.4.6, 3.6.4.5, 3.6.4.9, 3.6.3.20, 3.6.4.4, 3.6.3.21, 3.6.4.3, 3.6.3.22, 3.6.4.2, 3.6.4.1, 3.6.3.23, 3.6.3.24, 3.6.3.25, 3.6.3.26, 3.6.3.27, 3.6.3.28, 3.6.3.29, 3.6.3.31, 3.6.3.30, 3.6.3.32, 3.6.3.34, 3.6.3.33, 3.6.3.35, 3.6.3.36, 3.6.3.37, 3.6.3.38, 3.6.3.39, 3.6.1.8, 3.6.1.3, 3.6.3.40, 3.6.3.41, 3.6.4.10, 3.6.3.42, 3.6.3.43, 3.6.4.11, 3.6.1.5, 3.6.3.44, 3.6.4.12, 3.6.4.13, 3.6.3.46, 3.6.3.47, 3.6.3.48, 3.6.3.49
   atp c ATP C10H12N5O13P3 + h2o c H2O H2O → pi c Phosphate + adp c ADP C10H12N5O10P2 + h c H+  (cytosol)

985. anhgm c+h2o c→acgam c+anhm c (AGMH__cytop)
   h2o c H2O H2O + anhgm c N-Acetyl-D-glucosamine(anhydrous)N-Acetylmuramic acid → anhm c 1,6-anhydrous-N-Acetylmuramate + acgam c N-Acetyl-D-glucosamine  (cytosol)
   Genes: WP_004091030

986. anhm c+atp c+h2o c→acmum6p c+adp c+h c (ANHMK__cytop)
   anhm c 1,6-anhydrous-N-Acetylmuramate + atp c ATP C10H12N5O13P3 + h2o c H2O H2O → adp c ADP C10H12N5O10P2 + h c H+ + acmum6p c N-acetylmuramate 6-phosphate  (cytosol)
   Genes: WP_004087784

987. sucr c⇌pala c (ISOMS__cytop), EC 5.4.99.11
   sucr_c_Sucrose C12H22O11 ⇌ pala c Palatinose C12H22O11  (cytosol)

988. atp c+gdp c⇌adp c+gtp c (NDPK1__cytop), EC 2.7.4.6
   gdp c GDP C10H12N5O11P2 + atp c ATP C10H12N5O13P3 ⇌ adp c ADP C10H12N5O10P2 + gtp c GTP C10H12N5O14P3  (cytosol)
   Genes: WP_004083578 or WP_004087997

989. atp c+ile L c+trnaile c→amp c+iletrna c+ppi c (ILETRS__cytop), EC 6.1.1.5
   ile L c L-Isoleucine + trnaile c TRNA(Ile) + atp c ATP C10H12N5O13P3 → amp c AMP C10H12N5O7P + iletrna c L-Isoleucyl-tRNA(Ile) + ppi c Diphosphate  (cytosol)
   Genes: WP_011098114

990. atp c+drib c→2dr5p c+adp c+h c (DRBK__cytop), EC 2.7.1.15
   drib c Deoxyribose C5H10O4 + atp c ATP C10H12N5O13P3 → adp c ADP C10H12N5O10P2 + h c H+ + 2dr5p c 2-Deoxy-D-ribose 5-phosphate  (cytosol)
   Genes: WP_004089916

991. h2o c+1agpc180 c→g3pc c+h c+ocdca c (LPCH180_sn1_c__cytop)
   1agpc180 c 1-18:0-2-lysophosphatidylcholine + h2o c H2O H2O → h c H+ + ocdca c Octadecanoate (n-C18:0) + g3pc c Sn-Glycero-3-phosphocholine  (cytosol)
   Genes: WP_004087316

992. h2o c+1agpe180 c→g3pe c+h c+ocdca c (LPLPS1AGPE180__cytop)
   h2o c H2O H2O + 1agpe180 c 1-Acyl-sn-glycero-3-phosphoethanolamine (n-C18:0) → h c H+ + g3pe c Sn-Glycero-3-phosphoethanolamine + ocdca c Octadecanoate (n-C18:0)  (cytosol)
   Genes: WP_004087316

993. 2.0h2o c+o2 c+urate c→alltn c+co2 c+h2o2 c (URIC__cytop), EC 1.7.3.3
   urate c Urate C5H4N4O3 + 2 h2o c H2O H2O + o2 c O2 O2 → h2o2 c Hydrogen peroxide + co2 c CO2 CO2 + alltn c Allantoin  (cytosol)

994. 2.0gthrd e+h2o2 e⇌gthox e+2.0h2o e (GTHPe__cytop), EC 1.11.1.9
   h2o2 e Hydrogen peroxide + 2 gthrd e Reduced glutathione ⇌ gthox e Oxidized glutathione + 2 h2o e H2O H2O  (extracellular space)
   Genes: WP_004572911 or WP_172632657

995. glyc2p c+h2o c→glyc c+pi c (G2PP__cytop), EC 3.1.3.19
   glyc2p c Glycerol 2-phosphate + h2o c H2O H2O → pi c Phosphate + glyc c Glycerol  (cytosol)
   Genes: WP_004088505

996. 2dda7p h→3dhq h+pi h (DHQS_1__cytop), EC 4.2.3.4
   2dda7p h 2-Dehydro-3-deoxy-D-arabino-heptonate 7-phosphate → pi h Phosphate + 3dhq h 3-Dehydroquinate  (chloroplast)
   Genes: WP_011097704

997. aact c+h2o c+o2 c→h2o2 c+mthgxl c+nh4 c (AACTOOR__cytop), EC 1.4.3.4, 1.4.3.6, 1.4.3.21
   aact c Aminoacetone + h2o c H2O H2O + o2 c O2 O2 → mthgxl c Methylglyoxal + h2o2 c Hydrogen peroxide + nh4 c Ammonium  (cytosol)

998. h2o c+mthgxl c→h c+lac D c (GLYOX3__cytop), EC 4.2.1.130
   mthgxl c Methylglyoxal + h2o c H2O H2O → h c H+ + lac D c D-Lactate  (cytosol)

999. atp h+gln L h+trnagln h→amp h+ppi h+glntrna h (GLNTL_h__cytop)
   gln L h L-Glutamine + trnagln h TRNA(Gln) + atp h ATP C10H12N5O13P3 → amp h AMP C10H12N5O7P + glntrna h L-Glutaminyl-tRNA(Gln) + ppi h Diphosphate  (chloroplast)
   Genes: WP_011097706

1000. udpxyl c⇌udparab c (UA4E__cytop), EC 5.1.3.5
   udpxyl c UDP-D-xylose ⇌ udparab c UDP-L-arabinose  (cytosol)
   Genes: WP_004088689

1001. athr L c→acald c+gly c (THRA2__cytop)
   athr L c L-Allo-threonine → acald c Acetaldehyde + gly c Glycine  (cytosol)
   Genes: WP_012382734

1002. gal1p c+h2o c→pi c+gal L c (GAL1PP_c__cytop)
   h2o c H2O H2O + gal1p c Alpha-D-Galactose 1-phosphate → pi c Phosphate + gal L c L-Galactose  (cytosol)
   Genes: WP_004088505

1003. ap5a c+h2o c→adp c+atp c+2.0h c (AP5AH__cytop), EC 3.6.1.61
   ap5a c P1,P5-Bis(5'-adenosyl) pentaphosphate + h2o c H2O H2O → adp c ADP C10H12N5O10P2 + 2 h c H+ + atp c ATP C10H12N5O13P3  (cytosol)
   Genes: WP_011098001

1004. atp c+dxyl c→adp c+dxyl5p c+h c (DXYLK__cytop)
   atp c ATP C10H12N5O13P3 + dxyl c 1-deoxy-D-xylulose → adp c ADP C10H12N5O10P2 + h c H+ + dxyl5p c 1-deoxy-D-xylulose 5-phosphate  (cytosol)
   Genes: WP_004088276

1005. 1eicos58111417eg3p h+sqdg205n3160 h→glyc3p h+asq205n31602o205n3 h (ASQ_EPA_PALM_2OEPA_h__cytop)
   1eicos58111417eg3p h 1-(5Z,8Z,11Z,14Z,17Z)-Eicosapentaenoyl-sn-glycerol-3-phosphate + sqdg205n3160 h Sulfoquinovosyl diacylglycerol(20:5(5Z,8Z,11Z,14Z,17Z)/16:0) → asq205n31602o205n3 h 2-O-acyl-sulfoquinovosyl diacylglycerol(20:5(5Z,8Z,11Z,14Z,17Z)/16:0/2-O-20:5(5Z,8Z,11Z,14Z,17Z)) + glyc3p h Glycerol 3-phosphate  (chloroplast)

1006. 5prdmbz c+h2o c→pi c+rdmbzi c (RZ5PP__cytop), EC 3.1.3.73
   5prdmbz c N1-(5-Phospho-alpha-D-ribosyl)-5,6-dimethylbenzimidazole + h2o c H2O H2O → pi c Phosphate + rdmbzi c N1-(alpha-D-ribosyl)-5,6-dimethylbenzimidazole  (cytosol)
   Genes: WP_004572916

1007. atp m+pant R m+ala B m→amp m+h m+ppi m+pnto R m (PANTS_m__cytop)
   pant R m (R)-Pantoate + ala B m Beta-Alanine + atp m ATP C10H12N5O13P3 → pnto R m (R)-Pantothenate + h m H+ + amp m AMP C10H12N5O7P + ppi m Diphosphate  (mitochondria)
   Genes: WP_011097534

1008. atp h+his L h+trnahis h→amp h+ppi h+histrna h (HISTL_h__cytop)
   his L h L-Histidine + trnahis h TRNA(His) + atp h ATP C10H12N5O13P3 → amp h AMP C10H12N5O7P + ppi h Diphosphate + histrna h L-Histidyl-tRNA(His)  (chloroplast)
   Genes: WP_011098026

1009. atp c+r1p c→adp c+h c+r15bp c (R1PK__cytop)
   r1p c Alpha-D-Ribose 1-phosphate + atp c ATP C10H12N5O13P3 → adp c ADP C10H12N5O10P2 + h c H+ + r15bp c D-Ribose 1,5-bisphosphate  (cytosol)

1010. h2o x+dhncoa x→coa x+h x+dhna x (NPHS_x__cytop)
   h2o x H2O H2O + dhncoa x 1,4-Dihydroxy-2-naphthoyl-CoA → dhna x 1,4-Dihydroxy-2-naphthoate + coa x Coenzyme A + h x H+  (peroxisome/glyoxysome)

1011. h x+nadph x+dc247coa x→nadp x+dc37coa x (DECOAR103_2E4Z7Z_x__cytop)
   dc247coa x (2E,4Z,7Z)-decatrienoyl-CoA + nadph x Nicotinamide adenine dinucleotide phosphate - reduced + h x H+ → nadp x Nicotinamide adenine dinucleotide phosphate + dc37coa x (3E,7Z)-decadienoyl-CoA  (peroxisome/glyoxysome)
   Genes: WP_012382419 or WP_004083473 or WP_004089628 or WP_004089106 or WP_004085289

1012. h x+nadph x+dcos24710131619coa x→nadp x+dcos3710131619coa x (DECOAR227_2E4Z7Z10Z13Z16Z19Z_x__cytop)
   nadph x Nicotinamide adenine dinucleotide phosphate - reduced + h x H+ + dcos24710131619coa x (2E,4Z,7Z,10Z,13Z,16Z,19Z)-docosaheptaenoyl-CoA → dcos3710131619coa x (3E,7Z,10Z,13Z,16Z,19Z)-docosahexaenoyl-CoA + nadp x Nicotinamide adenine dinucleotide phosphate  (peroxisome/glyoxysome)
   Genes: WP_012382419 or WP_004083473 or WP_004089628 or WP_004089106 or WP_004085289

1013. h x+nadph x+hd24710coa x→nadp x+hd3710coa x (DECOAR164_2E4Z7Z10Z_x__cytop)
   hd24710coa x (2E,4Z,7Z,10Z)-hexadecatetraenoyl-CoA + nadph x Nicotinamide adenine dinucleotide phosphate - reduced + h x H+ → hd3710coa x (3E,7Z,10Z)-hexadecatrienoyl-CoA + nadp x Nicotinamide adenine dinucleotide phosphate  (peroxisome/glyoxysome)
   Genes: WP_012382419 or WP_004083473 or WP_004089628 or WP_004089106 or WP_004085289

1014. h x+nadph x+hd2471013coa x→nadp x+hd371013coa x (DECOAR165_2E4Z7Z10Z13Z_x__cytop)
   hd2471013coa x (2E,4Z,7Z,10Z,13Z)-hexadecapentaenoyl-CoA + nadph x Nicotinamide adenine dinucleotide phosphate - reduced + h x H+ → hd371013coa x (3E,7Z,10Z,13Z)-hexadecatetraenoyl-CoA + nadp x Nicotinamide adenine dinucleotide phosphate  (peroxisome/glyoxysome)
   Genes: WP_012382419 or WP_004083473 or WP_004089628 or WP_004089106 or WP_004085289

1015. h x+nadph x+c4dde2coa x→nadp x+dc3coa x (DECOAR102_2E4Z_x__cytop)
   nadph x Nicotinamide adenine dinucleotide phosphate - reduced + c4dde2coa x (2E,4Z)-decadienoyl-CoA + h x H+ → dc3coa x (3E)-decenoyl-CoA + nadp x Nicotinamide adenine dinucleotide phosphate  (peroxisome/glyoxysome)
   Genes: WP_012382419 or WP_004083473 or WP_004089628 or WP_004089106 or WP_004085289

1016. 2.0g1p c→glc D c+g16bp c (G1PPDM__cytop)
   2 g1p c D-Glucose 1-phosphate → glc D c D-Glucose + g16bp c D Glucose 1 6 bisphosphate C6H10O12P2  (cytosol)
   Genes: WP_011097657

1017. atp c+glc D c→adp c+g6p c+h c (HEX1__cytop), EC 2.7.1.2, 2.7.1.1
   glc D c D-Glucose + atp c ATP C10H12N5O13P3 → adp c ADP C10H12N5O10P2 + h c H+ + g6p c D-Glucose 6-phosphate  (cytosol)
   Genes: WP_004089300 or WP_004089098

1018. 2oph c+0.5o2 c→2ohph c (OPHHX__cytop)
   2oph c 2-Octaprenylphenol + 0.5 o2 c O2 O2 → 2ohph c 2-Octaprenyl-6-hydroxyphenol  (cytosol)
   Genes: WP_004572819

1019. arab D c⇌rbl D c (ARABDI__cytop), EC 5.3.1.3
   arab D c D Arabinose C5H10O5 ⇌ rbl D c D-Ribulose  (cytosol)

1020. atp c+rbl D c→adp c+h c+ru5p D c (RBK_Dr__cytop), EC 2.7.1.16, 2.7.1.47
   atp c ATP C10H12N5O13P3 + rbl D c D-Ribulose → adp c ADP C10H12N5O10P2 + h c H+ + ru5p D c D-Ribulose 5-phosphate  (cytosol)
   Genes: WP_004088276

1021. fum m+h2o m⇌mal L m (FUMm__cytop), EC 4.2.1.2
   fum m Fumarate + h2o m H2O H2O ⇌ mal L m L-Malate  (mitochondria)
   Genes: WP_011097863

1022. selcys h+pdx5p h→h h+seln h+ala L h+pydx5p h (SELCYSLY2_h__cytop)
   selcys h Selenocysteine + pdx5p h Pyridoxine 5'-phosphate → pydx5p h Pyridoxal 5'-phosphate + h h H+ + ala L h L-Alanine + seln h Selenide  (chloroplast)
   Genes: WP_004089067

1023. 12dgr181 c+atp c→adp c+h c+pa181 c (DAGK181__cytop)
   12dgr181 c 1,2-Diacyl-sn-glycerol (dioctadec-11-enoyl, n-C18:1) + atp c ATP C10H12N5O13P3 → adp c ADP C10H12N5O10P2 + pa181 c 1,2-dioctadec-11-enoyl-sn-glycerol 3-phosphate + h c H+  (cytosol)
   Genes: WP_004091057

1024. asp L c+o2 c→h c+h2o2 c+iasp c (ASPO6__cytop), EC 1.4.3.16
   asp L c L-Aspartate + o2 c O2 O2 → h2o2 c Hydrogen peroxide + h c H+ + iasp c Iminoaspartate  (cytosol)
   Genes: WP_004089284 or WP_004572875

1025. dolpglc c+g2m8mpdol c→h c+dolp c+g3m8mpdol c (DOLPGT3_c__cytop)
   dolpglc c Dolichyl beta-D-glucosyl phosphate + g2m8mpdol c (alpha-D-Glucosyl)2-(alpha-D-mannosyl)8-beta-D-mannosyl-diacetylchitobiosyldiphosphodolichol → h c H+ + g3m8mpdol c (alpha-D-Glucosyl)3-(alpha-D-mannosyl)8-beta-D-mannosyl-diacetylchitobiosyldiphosphodolichol + dolp c Dolichol phosphate C15H27O4P  (cytosol)

1026. h2o c+1agpe161 c→g3pe c+h c+hdcea c (LPEH1619Z_sn1_c__cytop)
   1agpe161 c 1-Acyl-sn-glycero-3-phosphoethanolamine (n-C16:1) + h2o c H2O H2O → h c H+ + g3pe c Sn-Glycero-3-phosphoethanolamine + hdcea c Hexadecenoate (n-C16:1)  (cytosol)
   Genes: WP_004087316

1027. acser c+tsul c→ac c+scys L c (SLCYSS__cytop), EC 2.5.1.47
   acser c O-Acetyl-L-serine + tsul c Thiosulfate → ac c Acetate + scys L c S-Sulfo-L-cysteine  (cytosol)
   Genes: WP_004088196 or WP_004088146

1028. h2o c+1agpe226 c→g3pe c+h c+crvnc c (LPEH2264Z7Z10Z13Z16Z19Z_sn1_c__cytop)
   1agpe226 c 1-22:6(4Z,7Z,10Z,13Z,16Z,19Z)-2-lysophosphatidylethanolamine + h2o c H2O H2O → h c H+ + g3pe c Sn-Glycero-3-phosphoethanolamine + crvnc c Cervonic acid, C22:6 n-3  (cytosol)
   Genes: WP_004087316

1029. o2 c+12d3k5m c→for c+2kmb c (DKMD2K__cytop)
   12d3k5m c 1 2 dihydroxy 3 keto 5 methylthiopentene C6H8O3S + o2 c O2 O2 → for c Formate + 2kmb c 2-keto-4-methylthiobutyrate  (cytosol)
   Genes: WP_004088322

1030. asp L c+2kmb c→met L c+oaa c (UNK5__cytop)
   asp L c L-Aspartate + 2kmb c 2-keto-4-methylthiobutyrate → met L c L-Methionine + oaa c Oxaloacetate  (cytosol)
   Genes: WP_004090963

1031. 2pg c⇌h2o c+pep c (ENO__cytop), EC 4.2.1.11
   2pg c D-Glycerate 2-phosphate ⇌ pep c Phosphoenolpyruvate + h2o c H2O H2O  (cytosol)
   Genes: WP_004090561

1032. acmana c+h2o c+pep c→acnam c+pi c (ACNPLYS__cytop), EC 2.5.1.56
   acmana c N-Acetyl-D-mannosamine + pep c Phosphoenolpyruvate + h2o c H2O H2O → pi c Phosphate + acnam c N-Acetylneuraminate  (cytosol)

1033. e4p c+h2o c+pep c→2dda7p c+pi c (DDPA__cytop), EC 2.5.1.54
   pep c Phosphoenolpyruvate + h2o c H2O H2O + e4p c D-Erythrose 4-phosphate → pi c Phosphate + 2dda7p c 2-Dehydro-3-deoxy-D-arabino-heptonate 7-phosphate  (cytosol)
   Genes: WP_004087849

1034. 2dda7p c→3dhq c+pi c (DHQS__cytop), EC 4.2.3.4
   2dda7p c 2-Dehydro-3-deoxy-D-arabino-heptonate 7-phosphate → pi c Phosphate + 3dhq c 3-Dehydroquinate  (cytosol)
   Genes: WP_011097704

1035. 12dgr120 c+atp c→adp c+h c+pa120 c (DAGK120__cytop)
   atp c ATP C10H12N5O13P3 + 12dgr120 c 1,2-Diacyl-sn-glycerol (didodecanoyl, n-C12:0) → adp c ADP C10H12N5O10P2 + h c H+ + pa120 c 1,2-didodecanoyl-sn-glycerol 3-phosphate  (cytosol)
   Genes: WP_004091057

1036. 23dhmb h→3mob h+h2o h (DHAD_3mob_h__cytop), EC 4.2.1.9
   23dhmb h (R)-2,3-Dihydroxy-3-methylbutanoate → 3mob h 3-Methyl-2-oxobutanoate + h2o h H2O H2O  (chloroplast)
   Genes: WP_004087662

1037. LptA p+enlipidA p→enlipidA LptA p (ENLIPIDAt1ex__cytop)
   LptA_p_Periplasmic lipid A binding protein + enlipidA p 1' Phosphoethanolamin lipidIVa C70H132N3O26P3 → enlipidA LptA p 1' Phosphoethanolamin lipidIVa C70H132N3O26P3  (periplasm)
   Genes: WP_004087507 and WP_004088477 and WP_172632649 and WP_004089219 and WP_004087598 and WP_004091068 and WP_004090576 and WP_011097998 and WP_004089063 and WP_004089839

1038. 23dhmb c→3mob c+h2o c (DHAD1__cytop), EC 4.2.1.9
   23dhmb c (R)-2,3-Dihydroxy-3-methylbutanoate → 3mob c 3-Methyl-2-oxobutanoate + h2o c H2O H2O  (cytosol)
   Genes: WP_004087662 or WP_004089304

1039. dsbcox p+2.0gthrd p→dsbcrd p+gthox p (DSBCGT__cytop)
   2 gthrd p Reduced glutathione + dsbcox p Protein disulfide isomerase II (oxidized) → dsbcrd p Protein disulfide isomerase II (reduced) + gthox p Oxidized glutathione  (periplasm)
   Genes: WP_011097733

1040. h2o h+phom h→pi h+thr L h (THRS_1__cytop), EC 4.2.3.1
   phom h O-Phospho-L-homoserine + h2o h H2O H2O → pi h Phosphate + thr L h L-Threonine  (chloroplast)
   Genes: WP_011098027

1041. amp c+gtp c⇌adp c+gdp c (ADK3__cytop), EC 2.7.4.4, 2.7.4.10
   amp c AMP C10H12N5O7P + gtp c GTP C10H12N5O14P3 ⇌ adp c ADP C10H12N5O10P2 + gdp c GDP C10H12N5O11P2  (cytosol)
   Genes: WP_004087997

1042. atp c+hom L c→adp c+h c+phom c (HSK__cytop), EC 2.7.1.39
   hom L c L-Homoserine + atp c ATP C10H12N5O13P3 → adp c ADP C10H12N5O10P2 + h c H+ + phom c O-Phospho-L-homoserine  (cytosol)
   Genes: WP_004083414

1043. h2o c+phom c→pi c+thr L c (THRS__cytop), EC 4.2.3.1
   phom c O-Phospho-L-homoserine + h2o c H2O H2O → pi c Phosphate + thr L c L-Threonine  (cytosol)
   Genes: WP_011098027

1044. thr L c→acald c+gly c (THRA__cytop), EC 4.1.2.5, 4.1.2.48
   thr L c L-Threonine → acald c Acetaldehyde + gly c Glycine  (cytosol)
   Genes: WP_012382734

1045. atp c+thr L c+trnathr c→amp c+ppi c+thrtrna c (THRTRS__cytop), EC 6.1.1.3
   thr L c L-Threonine + atp c ATP C10H12N5O13P3 + trnathr c TRNA(Thr) → amp c AMP C10H12N5O7P + ppi c Diphosphate + thrtrna c L-Threonyl-tRNA(Thr)  (cytosol)
   Genes: WP_004090399

1046. thr L c→2obut c+nh4 c (THRD_L__cytop), EC 4.3.1.19
   thr L c L-Threonine → 2obut c 2-Oxobutanoate + nh4 c Ammonium  (cytosol)
   Genes: WP_004572807

1047. h2o c+selmeth c→2obut c+nh4 c+methsel c (SEMETHL_c__cytop)
   h2o c H2O H2O + selmeth c Selenomethionine → 2obut c 2-Oxobutanoate + methsel c Methaneselenol + nh4 c Ammonium  (cytosol)
   Genes: WP_004088196

1048. murein4px4p4p p→anhgm4p p+murein4px4p p (MLTGY4pp__cytop)
   murein4px4p4p p Three disacharide linked murein units (tetrapeptide crosslinked tetrapeptide (A2pm->D-ala), one uncrosslinked tetrapaptide) (middle of chain) → murein4px4p p Two disacharide linked murein units, tetrapeptide corsslinked tetrapeptide (A2pm->D-ala) (middle of chain) + anhgm4p p N-Acetyl-D-glucosamine(anhydrous)N-Acetylmuramyl-tetrapeptide  (periplasm)
   Genes: WP_004090648 or WP_012382650

1049. atp c+2ins c→adp c+dhap c+2.0h c+msa c (INSCR__cytop)
   2ins c 2-Inosose + atp c ATP C10H12N5O13P3 → adp c ADP C10H12N5O10P2 + 2 h c H+ + dhap c Dihydroxyacetone phosphate + msa c Malonate semialdehyde  (cytosol)

1050. agm c+h2o c→nh4 c+Ncbmpts c (AGDI_1__cytop)
   agm c Agmatine + h2o c H2O H2O → Ncbmpts c N-Carbamoylputrescine + nh4 c Ammonium  (cytosol)
   Genes: WP_038231772

1051. h2o c+0.0112dag3p BS c→pi c+0.0112dgr BS c (PAP_BS__cytop)
   0.01 12dag3p BS c 1 2 diacyl sn glycerol 3 phosphate C3436H6572O800P100 + h2o c H2O H2O → pi c Phosphate + 0.01 12dgr BS c 1 2 diacylglycerol C3436H6672O500  (cytosol)

1052. 2pg c⇌3pg c (PGM__cytop), EC 5.4.2.1, 5.4.2.12, 5.4.2.11
   2pg c D-Glycerate 2-phosphate ⇌ 3pg c 3-Phospho-D-glycerate  (cytosol)
   Genes: WP_004572908

1053. etha c→acald c+nh4 c (ETHAAL__cytop), EC 4.3.1.7
   etha c Ethanolamine → acald c Acetaldehyde + nh4 c Ammonium  (cytosol)

1054. h2o c+mi3p D c→inost c+pi c (MI3PP__cytop), EC 3.1.3.25
   mi3p D c 1D-myo-Inositol 3-phosphate + h2o c H2O H2O → pi c Phosphate + inost c Myo-Inositol  (cytosol)
   Genes: WP_004088505

1055. anhgm4p c+h2o c→acgam c+anhm4p c (AGM4PH__cytop)
   anhgm4p c N-Acetyl-D-glucosamine(anhydrous)N-Acetylmuramyl-tetrapeptide + h2o c H2O H2O → acgam c N-Acetyl-D-glucosamine + anhm4p c 1,6-anhydrous-N-Acetylmuramyl-tetrapeptide  (cytosol)
   Genes: WP_004091030

1056. h2o c+1agpc226 c→g3pc c+h c+crvnc c (LPCH2264Z7Z10Z13Z16Z19Z_sn1_c__cytop)
   h2o c H2O H2O + 1agpc226 c 1-22:6(4Z,7Z,10Z,13Z,16Z,19Z)-2-lysophosphatidylcholine → h c H+ + crvnc c Cervonic acid, C22:6 n-3 + g3pc c Sn-Glycero-3-phosphocholine  (cytosol)
   Genes: WP_004087316

1057. btnCCP h+h2o h→apoC h+biocyt h (BTNCCPP_h__cytop)
   btnCCP h Holo-[carboxylase] + h2o h H2O H2O → biocyt h Biocyt c + apoC h Apocarboxlase (no lys residue)  (chloroplast)

1058. lys L h+apoC h→h h+h2o h+accp h (ACCPF_h__cytop)
   lys L h L-Lysine + apoC h Apocarboxlase (no lys residue) → h h H+ + accp h Apo-carboxylase + h2o h H2O H2O  (chloroplast)

1059. h2o h+biocyt h→lys L h+btn h (BTND1_h__cytop)
   biocyt h Biocyt c + h2o h H2O H2O → lys L h L-Lysine + btn h Biotin  (chloroplast)

1060. 12dgr140 c+atp c→adp c+h c+pa140 c (DAGK140__cytop)
   12dgr140 c 1,2-Diacyl-sn-glycerol (ditetradecanoyl, n-C14:0) + atp c ATP C10H12N5O13P3 → adp c ADP C10H12N5O10P2 + h c H+ + pa140 c 1,2-ditetradecanoyl-sn-glycerol 3-phosphate  (cytosol)
   Genes: WP_004091057

1061. h2o c+nmn c→h c+ncam c+r5p c (NMNN__cytop), EC 3.2.2.14
   nmn c NMN C11H14N2O8P + h2o c H2O H2O → ncam c Nicotinamide + r5p c Alpha-D-Ribose 5-phosphate + h c H+  (cytosol)

1062. h2o c+ncam c→nac c+nh4 c (NNAM__cytop), EC 3.5.1.19
   ncam c Nicotinamide + h2o c H2O H2O → nac c Nicotinate + nh4 c Ammonium  (cytosol)
   Genes: WP_004088271

1063. dhor S c+o2 c→h2o2 c+orot c (DHORDi__cytop), EC 1.3.99.11
   dhor S c (S)-Dihydroorotate + o2 c O2 O2 → h2o2 c Hydrogen peroxide + orot c Orotate C5H3N2O4  (cytosol)

1064. murein5p5p p→ala D p+murein5px4p p (MCTP1App__cytop)
   murein5p5p p Two linked disacharide pentapeptide murein units (uncrosslinked, middle of chain) → ala D p D-Alanine + murein5px4p p Two disacharide linked murein units, pentapeptide crosslinked tetrapeptide (A2pm->D-ala) (middle of chain)  (periplasm)
   Genes: WP_004090588 or WP_011098289 or WP_012382725 or WP_004088225

1065. h2o p+murein5px4p p→ala D p+murein4px4p p (MDDCP1pp__cytop), EC 3.4.16.4
   murein5px4p p Two disacharide linked murein units, pentapeptide crosslinked tetrapeptide (A2pm->D-ala) (middle of chain) + h2o p H2O H2O → ala D p D-Alanine + murein4px4p p Two disacharide linked murein units, tetrapeptide corsslinked tetrapeptide (A2pm->D-ala) (middle of chain)  (periplasm)
   Genes: WP_042466467

1066. h2o p+murein5px4p p→alaala p+murein3px4p p (MLDCP1App__cytop), EC 3.4.17.13
   murein5px4p p Two disacharide linked murein units, pentapeptide crosslinked tetrapeptide (A2pm->D-ala) (middle of chain) + h2o p H2O H2O → alaala p D-Alanyl-D-alanine + murein3px4p p Two disacharide linked murein units, tripeptide crosslinked tetrapeptide (A2pm->D-ala) (middle of chain)  (periplasm)

1067. 13dpg h+adp h⇌3pg h+atp h (PGKh__cytop), EC 2.7.2.3
   13dpg h 3-Phospho-D-glyceroyl phosphate + adp h ADP C10H12N5O10P2 ⇌ 3pg h 3-Phospho-D-glycerate + atp h ATP C10H12N5O13P3  (chloroplast)
   Genes: WP_011098278

1068. 12dgr161 c+atp c→adp c+h c+pa161 c (DAGK161__cytop)
   12dgr161 c 1,2-Diacyl-sn-glycerol (dihexadec-9-enoyl, n-C16:1) + atp c ATP C10H12N5O13P3 → adp c ADP C10H12N5O10P2 + h c H+ + pa161 c 1,2-dihexadec-9-enoyl-sn-glycerol 3-phosphate  (cytosol)
   Genes: WP_004091057

1069. h2o c+1agpc140 c→g3pc c+h c+ttdca c (LPCH140_sn1_c__cytop)
   1agpc140 c 1-14:0-2-lysophosphatidylcholine + h2o c H2O H2O → h c H+ + ttdca c Tetradecanoate (n-C14:0) + g3pc c Sn-Glycero-3-phosphocholine  (cytosol)
   Genes: WP_004087316

1070. atp c+gtp c→amp c+gdptp c+h c (GTPDPK__cytop), EC 2.7.6.5
   atp c ATP C10H12N5O13P3 + gtp c GTP C10H12N5O14P3 → amp c AMP C10H12N5O7P + gdptp c Guanosine 3'-diphosphate 5'-triphosphate + h c H+  (cytosol)
   Genes: WP_004090591 or WP_004089929

1071. gdptp c+h2o c→h c+pi c+ppgpp c (GTPDPDP__cytop), EC 3.6.1.11, 3.6.1.40
   gdptp c Guanosine 3'-diphosphate 5'-triphosphate + h2o c H2O H2O → pi c Phosphate + ppgpp c Guanosine 3',5'-bis(diphosphate) + h c H+  (cytosol)
   Genes: WP_014607501

1072. h2o c+ppgpp c→gdp c+ppi c (PPGPPDP__cytop), EC 3.1.7.2
   ppgpp c Guanosine 3',5'-bis(diphosphate) + h2o c H2O H2O → gdp c GDP C10H12N5O11P2 + ppi c Diphosphate  (cytosol)
   Genes: WP_004090591 or WP_004089929

1073. gdptp c+h2o c→gtp c+ppi c (GDPTPDP__cytop), EC 3.1.7.2
   gdptp c Guanosine 3'-diphosphate 5'-triphosphate + h2o c H2O H2O → ppi c Diphosphate + gtp c GTP C10H12N5O14P3  (cytosol)
   Genes: WP_004090591 or WP_004089929

1074. h2o c+1agpe205 c→g3pe c+h c+tmndnc c (LPEH2055Z8Z11Z14Z17Z_sn1_c__cytop)
   1agpe205 c 1-20:5(5Z,8Z,11Z,14Z,17Z)-2-lysophosphatidylethanolamine + h2o c H2O H2O → h c H+ + tmndnc c Timnodonic acid C20:5, n-3 + g3pe c Sn-Glycero-3-phosphoethanolamine  (cytosol)
   Genes: WP_004087316

1075. gtp c→35cgmp c+ppi c (GUACYC__cytop), EC 4.6.1.2, 4.6.1.1
   gtp c GTP C10H12N5O14P3 → ppi c Diphosphate + 35cgmp c 3',5'-Cyclic GMP  (cytosol)

1076. atp h+ser L h+trnaser h→amp h+ppi h+sertrna h (SERTL_h__cytop)
   ser L h L-Serine + trnaser h TRNA(Ser) + atp h ATP C10H12N5O13P3 → amp h AMP C10H12N5O7P + sertrna h L-Seryl-tRNA(Ser) + ppi h Diphosphate  (chloroplast)
   Genes: WP_004088264

1077. atp h+h2o h→adp h+h h+pi h (ATPM_h__cytop)
   atp h ATP C10H12N5O13P3 + h2o h H2O H2O → adp h ADP C10H12N5O10P2 + pi h Phosphate + h h H+  (chloroplast)

1078. atp c+glcn D c→6pgc c+adp c+h c (GNKr__cytop), EC 2.7.1.12
   glcn__D_c_D Gluconate C6H11O7 + atp c ATP C10H12N5O13P3 → adp c ADP C10H12N5O10P2 + h c H+ + 6pgc c 6-Phospho-D-gluconate  (cytosol)
   Genes: WP_004088276

1079. h2o m+acon C m⇌cit m (ACN_a_m__cytop)
   h2o m H2O H2O + acon C m Cis-Aconitate ⇌ cit m Citrate  (mitochondria)
   Genes: WP_011097556

1080. atp c+phe L c+trnaphe c→amp c+phetrna c+ppi c (PHETRS__cytop), EC 6.1.1.20
   trnaphe c TRNA(Phe) + phe L c L-Phenylalanine + atp c ATP C10H12N5O13P3 → amp c AMP C10H12N5O7P + phetrna c L-Phenylalanyl-tRNA(Phe) + ppi c Diphosphate  (cytosol)
   Genes: WP_004090408 and WP_004090406

1081. 2400.0cdpglyc c+d12dg BS c→2400.0cmp c+2400.0h c+lipo4 24 BS c (LIPO4S24_BS__cytop)
   2400 cdpglyc c CDPglycerol C12H19N3O13P2 + d12dg BS c Diglucosyl 1 2 diacylglycerol C4636H8672O1500 → 2400 h c H+ + 2400 cmp c CMP C9H12N3O8P + lipo4 24 BS c Lipoteichoic acid n24 linked unsubstituted C11836H23072O13500P2400  (cytosol)

1082. atp c+h2o c→amp c+h c+ppi c (NTPP6__cytop), EC 3.6.1.8, 3.6.1.9
   atp c ATP C10H12N5O13P3 + h2o c H2O H2O → amp c AMP C10H12N5O7P + h c H+ + ppi c Diphosphate  (cytosol)
   Genes: WP_011097520

1083. atp c+rbl L c→adp c+h c+ru5p L c (RBK_L1__cytop), EC 2.7.1.16
   atp c ATP C10H12N5O13P3 + rbl L c L-Ribulose → adp c ADP C10H12N5O10P2 + h c H+ + ru5p L c L-Ribulose 5-phosphate  (cytosol)
   Genes: WP_004088276

1084. atp c+gdp c→amp c+h c+ppgpp c (GDPDPK__cytop), EC 2.7.6.5
   gdp c GDP C10H12N5O11P2 + atp c ATP C10H12N5O13P3 → amp c AMP C10H12N5O7P + ppgpp c Guanosine 3',5'-bis(diphosphate) + h c H+  (cytosol)
   Genes: WP_004090591 or WP_004089929

1085. o2 c+12d3k5m c→for c+co c+3mtp c (DKMD3M__cytop)
   12d3k5m c 1 2 dihydroxy 3 keto 5 methylthiopentene C6H8O3S + o2 c O2 O2 → co c Carbon monoxide + 3mtp c 3 Methylthiopropionate C4H7O2S + for c Formate  (cytosol)
   Genes: WP_004088322

1086. 0.01ps BS c→co2 c+0.01psetha BS c (PSDC_BS__cytop)
   0.01 ps BS c Phosphatidylserine B subtilis C3736H7172N100O1000P100 → co2 c CO2 CO2 + 0.01 psetha BS c Phosphatidylethanolamine B subtilis C3636H7172N100O800P100  (cytosol)
   Genes: WP_011097716

1087. h2o c+seahcys c→adn c+selhcys c (SEAHCYSHYD__cytop), EC 3.3.1.1
   seahcys c Se-Adenosylselenohomocysteine + h2o c H2O H2O → selhcys c Selenohomocysteine + adn c Adenosine  (cytosol)
   Genes: WP_004089347

1088. ditp c+h2o c→dimp c+h c+ppi c (NTPP10__cytop), EC 3.6.1.66
   ditp c DITP(4-) + h2o c H2O H2O → h c H+ + dimp c DIMP C10H12N4O7P + ppi c Diphosphate  (cytosol)
   Genes: WP_011097758

1089. dimp c+h2o c→din c+pi c (NTD12__cytop)
   dimp c DIMP C10H12N4O7P + h2o c H2O H2O → pi c Phosphate + din c Deoxyinosine  (cytosol)
   Genes: WP_004084374

1090. 23dhmb m→3mob m+h2o m (DHAD1m__cytop), EC 4.2.1.9
   23dhmb m (R)-2,3-Dihydroxy-3-methylbutanoate → 3mob m 3-Methyl-2-oxobutanoate + h2o m H2O H2O  (mitochondria)
   Genes: WP_004087662

1091. h2o e+nmn e→pi e+rnam e (NMNR__cytop), EC 3.1.3.5
   nmn e NMN C11H14N2O8P + h2o e H2O H2O → pi e Phosphate + rnam e N Ribosylnicotinamide C11H15N2O5  (extracellular space)
   Genes: WP_004572991

1092. h2o c+stcoa c→coa c+h c+ocdca c (FACOAE180__cytop), EC 3.1.2.2
   stcoa c Stearoyl-CoA (n-C18:0CoA) + h2o c H2O H2O → h c H+ + ocdca c Octadecanoate (n-C18:0) + coa c Coenzyme A  (cytosol)
   Genes: WP_004088074

1093. air h+amet h→co h+for h+2.0h h+4ampm h+dad 5 h+met L h (AMPMS_h__cytop)
   air h 5-amino-1-(5-phospho-D-ribosyl)imidazole + amet h S-Adenosyl-L-methionine → met L h L-Methionine + co h Carbon monoxide + for h Formate + 2 h h H+ + dad 5 h 5'-Deoxyadenosine + 4ampm h 4-Amino-2-methyl-5-phosphomethylpyrimidine  (chloroplast)
   Genes: WP_172632654

1094. 12dgr180 c+atp c→adp c+h c+pa180 c (DAGK180__cytop)
   12dgr180 c 1,2-Diacyl-sn-glycerol (dioctadecanoyl, n-C18:0) + atp c ATP C10H12N5O13P3 → adp c ADP C10H12N5O10P2 + h c H+ + pa180 c 1,2-dioctadecanoyl-sn-glycerol 3-phosphate  (cytosol)
   Genes: WP_004091057

1095. h2o c+g3m8masn c→glc D c+g2m8masn c (MG1_c__cytop)
   h2o c H2O H2O + g3m8masn c (alpha-D-Glucosyl)3-(alpha-D-mannosyl)8-beta-D-mannosyl-diacetylchitobiosyl-L-asparagine (protein) → glc D c D-Glucose + g2m8masn c (alpha-D-Glucosyl)2-(alpha-D-mannosyl)8-beta-D-mannosyl-diacetylchitobiosyl-L-asparagine (protein)  (cytosol)

1096. clpn140 p+h2o p→h p+pa140 p+pg140 p (CLPNH140pp__cytop)
   clpn140 p Cardiolipin (tetratetradecanoyl, n-C14:0) + h2o p H2O H2O → pa140 p 1,2-ditetradecanoyl-sn-glycerol 3-phosphate + pg140 p Phosphatidylglycerol (ditetradecanoyl, n-C14:0) + h p H+  (periplasm)

1097. 2.0pg140 p⇌clpn140 p+glyc p (CLPNS140pp__cytop)
   2 pg140 p Phosphatidylglycerol (ditetradecanoyl, n-C14:0) ⇌ clpn140 p Cardiolipin (tetratetradecanoyl, n-C14:0) + glyc p Glycerol  (periplasm)
   Genes: WP_004090198

1098. 2.0pg161 p⇌clpn161 p+glyc p (CLPNS161pp__cytop)
   2 pg161 p Phosphatidylglycerol (dihexadec-9-enoyl, n-C16:1) ⇌ glyc p Glycerol + clpn161 p Cardiolipin (tetrahexadec-9-enoyl, n-C16:1)  (periplasm)
   Genes: WP_004090198

1099. clpn161 p+h2o p→h p+pa161 p+pg161 p (CLPNH161pp__cytop)
   h2o p H2O H2O + clpn161 p Cardiolipin (tetrahexadec-9-enoyl, n-C16:1) → pg161 p Phosphatidylglycerol (dihexadec-9-enoyl, n-C16:1) + pa161 p 1,2-dihexadec-9-enoyl-sn-glycerol 3-phosphate + h p H+  (periplasm)

1100. 2.0pg180 p⇌clpn180 p+glyc p (CLPNS180pp__cytop)
   2 pg180 p Phosphatidylglycerol (dioctadecanoyl, n-C18:0) ⇌ clpn180 p Cardiolipin (tetraoctadecanoyl, n-C18:0) + glyc p Glycerol  (periplasm)
   Genes: WP_004090198

1101. clpn180 p+h2o p→h p+pa180 p+pg180 p (CLPNH180pp__cytop)
   clpn180 p Cardiolipin (tetraoctadecanoyl, n-C18:0) + h2o p H2O H2O → pa180 p 1,2-dioctadecanoyl-sn-glycerol 3-phosphate + h p H+ + pg180 p Phosphatidylglycerol (dioctadecanoyl, n-C18:0)  (periplasm)

1102. 2.0pg181 p⇌clpn181 p+glyc p (CLPNS181pp__cytop)
   2 pg181 p Phosphatidylglycerol (dioctadec-11-enoyl, n-C18:1) ⇌ clpn181 p Cardiolipin (tetraoctadec-11-enoyl, n-C18:1) + glyc p Glycerol  (periplasm)
   Genes: WP_004090198

1103. clpn181 p+h2o p→h p+pa181 p+pg181 p (CLPNH181pp__cytop)
   clpn181 p Cardiolipin (tetraoctadec-11-enoyl, n-C18:1) + h2o p H2O H2O → pg181 p Phosphatidylglycerol (dioctadec-11-enoyl, n-C18:1) + pa181 p 1,2-dioctadec-11-enoyl-sn-glycerol 3-phosphate + h p H+  (periplasm)

1104. 2.0pg120 p⇌clpn120 p+glyc p (CLPNS120pp__cytop)
   2 pg120 p Phosphatidylglycerol (didodecanoyl, n-C12:0) ⇌ clpn120 p Cardiolipin (tetradodecanoyl, n-C12:0) + glyc p Glycerol  (periplasm)
   Genes: WP_004090198

1105. clpn120 p+h2o p→h p+pa120 p+pg120 p (CLPNH120pp__cytop)
   h2o p H2O H2O + clpn120 p Cardiolipin (tetradodecanoyl, n-C12:0) → pa120 p 1,2-didodecanoyl-sn-glycerol 3-phosphate + h p H+ + pg120 p Phosphatidylglycerol (didodecanoyl, n-C12:0)  (periplasm)

1106. 2.0pg160 p⇌clpn160 p+glyc p (CLPNS160pp__cytop)
   2 pg160 p Phosphatidylglycerol (dihexadecanoyl, n-C16:0) ⇌ clpn160 p Cardiolipin (tetrahexadecanoyl, n-C16:0) + glyc p Glycerol  (periplasm)
   Genes: WP_004090198

1107. clpn160 p+h2o p→h p+pa160 p+pg160 p (CLPNH160pp__cytop)
   clpn160 p Cardiolipin (tetrahexadecanoyl, n-C16:0) + h2o p H2O H2O → pg160 p Phosphatidylglycerol (dihexadecanoyl, n-C16:0) + h p H+ + pa160 p 1,2-dihexadecanoyl-sn-glycerol 3-phosphate  (periplasm)

1108. 2.0pg141 p⇌clpn141 p+glyc p (CLPNS141pp__cytop)
   2 pg141 p Phosphatidylglycerol (ditetradec-7-enoyl, n-C14:1) ⇌ clpn141 p Cardiolipin (tetratetradec-7-enoyl, n-C14:1) + glyc p Glycerol  (periplasm)
   Genes: WP_004090198

1109. clpn141 p+h2o p→h p+pa141 p+pg141 p (CLPNH141pp__cytop)
   h2o p H2O H2O + clpn141 p Cardiolipin (tetratetradec-7-enoyl, n-C14:1) → pa141 p 1,2-ditetradec-7-enoyl-sn-glycerol 3-phosphate + h p H+ + pg141 p Phosphatidylglycerol (ditetradec-7-enoyl, n-C14:1)  (periplasm)

1110. atp c+gtp c+h2o c+so4 c→aps c+gdp c+pi c+ppi c (SADT2__cytop), EC 2.7.7.4
   so4 c Sulfate + atp c ATP C10H12N5O13P3 + h2o c H2O H2O + gtp c GTP C10H12N5O14P3 → pi c Phosphate + gdp c GDP C10H12N5O11P2 + aps c Adenosine 5'-phosphosulfate + ppi c Diphosphate  (cytosol)

1111. lipidX c+u23ga c→h c+lipidAds c+udp c (LPADSS__cytop), EC 2.4.1.182
   u23ga c UDP-2,3-bis(3-hydroxytetradecanoyl)glucosamine + lipidX c 2,3-Bis(3-hydroxytetradecanoyl)-beta-D-glucosaminyl 1-phosphate → lipidAds c Lipid A Disaccharide + h c H+ + udp c UDP C9H11N2O12P2  (cytosol)
   Genes: WP_004089337

1112. atp c+lipidAds c→adp c+h c+lipidA c (TDSK__cytop), EC 2.7.1.130
   lipidAds c Lipid A Disaccharide + atp c ATP C10H12N5O13P3 → adp c ADP C10H12N5O10P2 + h c H+ + lipidA c 2,3,2'3'-Tetrakis(beta-hydroxymyristoyl)-D-glucosaminyl-1,6-beta-D-glucosamine 1,4'-bisphosphate  (cytosol)
   Genes: WP_004089261

1113. uaagmda c→h c+udcpdp c+peptido BS c (PPTGS_BS__cytop)
   uaagmda c Undecaprenyl-diphospho-N-acetylmuramoyl-(N-acetylglucosamine)-L-ala-D-glu-meso-2,6-diaminopimeloyl-D-ala-D-ala → peptido BS c Peptidoglycan subunit of Bacillus subtilis C40H62N8O21 + h c H+ + udcpdp c Undecaprenyl diphosphate  (cytosol)

1114. 2.0dmlz h→4r5au h+ribflv h (RBFS_h__cytop)
   2 dmlz h 6,7-Dimethyl-8-(1-D-ribityl)lumazine → ribflv h Riboflavin C17H20N4O6 + 4r5au h 4-(1-D-Ribitylamino)-5-aminouracil  (chloroplast)
   Genes: WP_004089677

1115. 4r5au h+db4p h→dmlz h+2.0h2o h+pi h (DMRLMS_h__cytop)
   db4p h 3,4-dihydroxy-2-butanone 4-phosphate + 4r5au h 4-(1-D-Ribitylamino)-5-aminouracil → pi h Phosphate + dmlz h 6,7-Dimethyl-8-(1-D-ribityl)lumazine + 2 h2o h H2O H2O  (chloroplast)
   Genes: WP_004086411

1116. atp c+idp c⇌adp c+itp c (NDPK9__cytop), EC 2.7.4.6
   idp c IDP C10H11N4O11P2 + atp c ATP C10H12N5O13P3 ⇌ adp c ADP C10H12N5O10P2 + itp c ITP C10H11N4O14P3  (cytosol)
   Genes: WP_004083578

1117. amp c+itp c⇌adp c+idp c (ADK4__cytop)
   amp c AMP C10H12N5O7P + itp c ITP C10H11N4O14P3 ⇌ adp c ADP C10H12N5O10P2 + idp c IDP C10H11N4O11P2  (cytosol)
   Genes: WP_004087997

1118. h2o c+itp c→h c+imp c+ppi c (NTPP9__cytop), EC 3.6.1.8, 3.6.1.9
   h2o c H2O H2O + itp c ITP C10H11N4O14P3 → h c H+ + imp c IMP C10H11N4O8P + ppi c Diphosphate  (cytosol)
   Genes: WP_011097758

1119. atp c+glu D c+uama c→adp c+h c+pi c+uamag c (UAMAGS__cytop), EC 6.3.2.9
   uama c UDP-N-acetylmuramoyl-L-alanine + glu D c D-Glutamate + atp c ATP C10H12N5O13P3 → pi c Phosphate + adp c ADP C10H12N5O10P2 + h c H+ + uamag c UDP-N-acetylmuramoyl-L-alanyl-D-glutamate  (cytosol)
   Genes: WP_004090031

1120. h2o c+u23ga c→2.0h c+lipidX c+ump c (USHD__cytop), EC 3.6.1.54
   u23ga c UDP-2,3-bis(3-hydroxytetradecanoyl)glucosamine + h2o c H2O H2O → 2 h c H+ + lipidX c 2,3-Bis(3-hydroxytetradecanoyl)-beta-D-glucosaminyl 1-phosphate + ump c UMP C9H11N2O9P  (cytosol)
   Genes: WP_004090305

1121. h2o c+4.0ppbng c→hmbil c+4.0nh4 c (HMBS__cytop), EC 4.3.1.8, 2.5.1.61
   4 ppbng c Porphobilinogen + h2o c H2O H2O → hmbil c Hydroxymethylbilane + 4 nh4 c Ammonium  (cytosol)
   Genes: WP_004087310